A KEGG organism pathway
Organism: Kosakonia sp. SMBL-WEM22 (Prokaryotes > Bacteria > Enterobacteria > Kosakonia)
The steps and any description are KEGG's general ones. This genome's genes are matched to them by orthology.

[Reaction sequence 1]
Step 1: 5-Phospho-alpha-D-ribose 1-diphosphate + L-Glutamine => 5-Phosphoribosylamine. 5-Phosphoribosylamine + Diphosphate + L-Glutamate <=> L-Glutamine + 5-Phospho-alpha-D-ribose 1-diphosphate + H2O (R01072, EC 2.4.2.14). Catalysed by amidophosphoribosyltransferase: purF (HF650_16310).
Step 2: 5-Phosphoribosylamine => 5'-Phosphoribosylglycinamide. ATP + 5-Phosphoribosylamine + Glycine <=> ADP + Orthophosphate + 5'-Phosphoribosylglycinamide (R04144, EC 6.3.4.13). Catalysed by phosphoribosylamine---glycine ligase: purD (HF650_22945).
Step 3: 5'-Phosphoribosylglycinamide => 5'-Phosphoribosyl-N-formylglycinamide. 10-Formyltetrahydrofolate + 5'-Phosphoribosylglycinamide <=> Tetrahydrofolate + 5'-Phosphoribosyl-N-formylglycinamide (R04325, EC 2.1.2.2). Catalysed by phosphoribosylglycinamide formyltransferase 1: purN (HF650_17325). Alternatively: Formate + ATP + 5'-Phosphoribosylglycinamide <=> ADP + Orthophosphate + 5'-Phosphoribosyl-N-formylglycinamide (R06974, EC 6.3.1.21). Catalysed by phosphoribosylglycinamide formyltransferase 2: purT (HF650_13855).
Step 4: 5'-Phosphoribosyl-N-formylglycinamide => 2-(Formamido)-N1-(5'-phosphoribosyl)acetamidine. ATP + 5'-Phosphoribosyl-N-formylglycinamide + L-Glutamine + H2O <=> ADP + Orthophosphate + 2-(Formamido)-N1-(5'-phosphoribosyl)acetamidine + L-Glutamate (R04463, EC 6.3.5.3). Catalysed by phosphoribosylformylglycinamidine synthase: purL (HF650_17735).
Step 5: 2-(Formamido)-N1-(5'-phosphoribosyl)acetamidine => Aminoimidazole ribotide. ATP + 2-(Formamido)-N1-(5'-phosphoribosyl)acetamidine <=> ADP + Orthophosphate + Aminoimidazole ribotide (R04208, EC 6.3.3.1). Catalysed by phosphoribosylformylglycinamidine cyclo-ligase: purM (HF650_17320).
Step 6: Aminoimidazole ribotide => 5-Carboxyamino-1-(5-phospho-D-ribosyl)imidazole. ATP + Aminoimidazole ribotide + HCO3- <=> ADP + Orthophosphate + 5-Carboxyamino-1-(5-phospho-D-ribosyl)imidazole (R07404, EC 6.3.4.18). Catalysed by 5-(carboxyamino)imidazole ribonucleotide synthase: purK (HF650_06135).
Step 7: 5-Carboxyamino-1-(5-phospho-D-ribosyl)imidazole <=> 1-(5-Phospho-D-ribosyl)-5-amino-4-imidazolecarboxylate (R07405, EC 5.4.99.18). Catalysed by 5-(carboxyamino)imidazole ribonucleotide mutase: purE (HF650_06140).
Step 8: 1-(5-Phospho-D-ribosyl)-5-amino-4-imidazolecarboxylate <=> 1-(5'-Phosphoribosyl)-5-amino-4-(N-succinocarboxamide)-imidazole. ATP + 1-(5-Phospho-D-ribosyl)-5-amino-4-imidazolecarboxylate + L-Aspartate <=> ADP + Orthophosphate + 1-(5'-Phosphoribosyl)-5-amino-4-(N-succinocarboxamide)-imidazole (R04591, EC 6.3.2.6). Catalysed by phosphoribosylaminoimidazole-succinocarboxamide synthase: purC (HF650_17265).
Step 9: 1-(5'-Phosphoribosyl)-5-amino-4-(N-succinocarboxamide)-imidazole <=> 1-(5'-Phosphoribosyl)-5-amino-4-imidazolecarboxamide. 1-(5'-Phosphoribosyl)-5-amino-4-(N-succinocarboxamide)-imidazole <=> Fumarate + 1-(5'-Phosphoribosyl)-5-amino-4-imidazolecarboxamide (R04559, EC 4.3.2.2). Catalysed by adenylosuccinate lyase: purB (HF650_09600).
Step 10: 1-(5'-Phosphoribosyl)-5-amino-4-imidazolecarboxamide => 1-(5'-Phosphoribosyl)-5-formamido-4-imidazolecarboxamide. 10-Formyltetrahydrofolate + 1-(5'-Phosphoribosyl)-5-amino-4-imidazolecarboxamide <=> Tetrahydrofolate + 1-(5'-Phosphoribosyl)-5-formamido-4-imidazolecarboxamide (R04560, EC 2.1.2.3). Catalysed by phosphoribosylaminoimidazolecarboxamide formyltransferase / IMP cyclohydrolase: purH (HF650_22940).
Step 11: 1-(5'-Phosphoribosyl)-5-formamido-4-imidazolecarboxamide <=> IMP. IMP + H2O <=> 1-(5'-Phosphoribosyl)-5-formamido-4-imidazolecarboxamide (R01127, EC 3.5.4.10). Catalysed by phosphoribosylaminoimidazolecarboxamide formyltransferase / IMP cyclohydrolase: purH.

[Reaction sequence 2 (genes listed for only part of it)]
Step 1: AMP => IMP. Reaction R00181. No gene is listed for this step.
Step 2: IMP => Inosine. IMP + H2O <=> Inosine + Orthophosphate (R01126, EC 3.1.3.5, 3.1.3.-). Catalysed by 5'-nucleotidase: HF650_07160; 5'/3'-nucleotidase: surE (HF650_19325), HF650_15700; 5'-nucleotidase / UDP-sugar diphosphatase: HF650_06035, HF650_01905; GMP/IMP 5'-nucleotidase: yrfG (HF650_22045).
Step 3: From the substrate of step 1: AMP => Adenosine. AMP + H2O <=> Adenosine + Orthophosphate (R00183, EC 3.1.3.5). Catalysed by 5'-nucleotidase: HF650_07160; 5'/3'-nucleotidase: surE, HF650_15700; 5'-nucleotidase / UDP-sugar diphosphatase: HF650_06035, HF650_01905.
Step 4: Adenosine => Inosine. Adenosine + H2O <=> Inosine + Ammonia (R01560, EC 3.5.4.4). Catalysed by adenosine deaminase: add (HF650_10675); purine-nucleoside/S-methyl-5'-thioadenosine phosphorylase / adenosine deaminase: pgeF (HF650_17910).
Step 5: Inosine <=> Hypoxanthine. Inosine + Orthophosphate <=> Hypoxanthine + alpha-D-Ribose 1-phosphate (R01863, EC 2.4.2.1). Catalysed by purine-nucleoside phosphorylase: deoD (HF650_03785); purine-nucleoside/S-methyl-5'-thioadenosine phosphorylase / adenosine deaminase: pgeF; purine/pyrimidine-nucleoside phosphorylase: ppnP (HF650_05380).
Step 6: Hypoxanthine => Xanthine. Hypoxanthine + NAD+ + H2O <=> Xanthine + NADH + H+ (R01768, EC 1.17.1.4). Catalysed by xanthine dehydrogenase YagR molybdenum-binding subunit: HF650_05190; xanthine dehydrogenase YagS FAD-binding subunit: HF650_05195; xanthine dehydrogenase YagT iron-sulfur-binding subunit: paoA (HF650_05200).
Step 7: Xanthine => Urate. Xanthine + NAD+ + H2O <=> Urate + NADH + H+ (R02103, EC 1.17.1.4). Catalysed by xanthine dehydrogenase YagR molybdenum-binding subunit: HF650_05190; xanthine dehydrogenase YagS FAD-binding subunit: HF650_05195; xanthine dehydrogenase YagT iron-sulfur-binding subunit: paoA.

[Reaction sequence 3]
Step 1: IMP => Xanthosine 5'-phosphate. IMP + NAD+ + H2O <=> Xanthosine 5'-phosphate + NADH + H+ (R01130, EC 1.1.1.205). Catalysed by IMP dehydrogenase: guaB (HF650_17525).
Step 2: Xanthosine 5'-phosphate => GMP. ATP + Xanthosine 5'-phosphate + Ammonia <=> AMP + Diphosphate + GMP (R01230, EC 6.3.5.2). Catalysed by GMP synthase (glutamine-hydrolysing): HF650_16590, guaA (HF650_17520), HF650_20940. Alternatively: ATP + Xanthosine 5'-phosphate + L-Glutamine + H2O <=> AMP + Diphosphate + GMP + L-Glutamate (R01231, EC 6.3.5.2). Catalysed by GMP synthase (glutamine-hydrolysing): HF650_16590, guaA, HF650_20940.
Step 3: GMP <=> GDP. ATP + GMP <=> ADP + GDP (R00332, EC 2.7.4.8). Catalysed by guanylate kinase: gmk (HF650_00335).
Step 4: GDP <=> GTP. ATP + GDP <=> ADP + GTP (R00330, EC 2.7.4.6). Catalysed by nucleoside-diphosphate kinase: ndk (HF650_17585).

[Reaction sequence 4]
Step 1: IMP => N6-(1,2-Dicarboxyethyl)-AMP. GTP + IMP + L-Aspartate <=> GDP + Orthophosphate + N6-(1,2-Dicarboxyethyl)-AMP (R01135, EC 6.3.4.4). Catalysed by adenylosuccinate synthase: purA (HF650_02700).
Step 2: N6-(1,2-Dicarboxyethyl)-AMP => AMP. N6-(1,2-Dicarboxyethyl)-AMP <=> Fumarate + AMP (R01083, EC 4.3.2.2). Catalysed by adenylosuccinate lyase: purB.
Step 3: AMP <=> ADP. ATP + AMP <=> 2 ADP (R00127, EC 2.7.4.3). Catalysed by adenylate kinase: adk (HF650_06015).
Step 4: ADP <=> ATP. ATP + NDP <=> ADP + Nucleoside triphosphate (R00331, EC 2.7.4.6). Catalysed by nucleoside-diphosphate kinase: ndk.

[Reaction sequence 5]
Step 1: ADP => dADP. dADP + Thioredoxin disulfide + H2O <=> Thioredoxin + ADP (R02017, EC 1.17.4.1). Catalysed by ribonucleoside-diphosphate reductase alpha chain: nrdA (HF650_16020), nrdE (HF650_18760); ribonucleoside-diphosphate reductase beta chain: nrdB (HF650_16025), nrdF (HF650_18765).
Step 2: dADP <=> dATP. ATP + dADP <=> ADP + dATP (R01137, EC 2.7.4.6). Catalysed by nucleoside-diphosphate kinase: ndk.
Step 3: New starting compound: GDP => dGDP. dGDP + Thioredoxin disulfide + H2O <=> GDP + Thioredoxin (R02019, EC 1.17.4.1). Catalysed by ribonucleoside-diphosphate reductase alpha chain: nrdA, nrdE; ribonucleoside-diphosphate reductase beta chain: nrdB, nrdF.
Step 4: dGDP <=> dGTP. ATP + dGDP <=> ADP + dGTP (R01857, EC 2.7.4.6). Catalysed by nucleoside-diphosphate kinase: ndk.
Step 5: New starting compound: CDP => dCDP. dCDP + Thioredoxin disulfide + H2O <=> Thioredoxin + CDP (R02024, EC 1.17.4.1). Catalysed by ribonucleoside-diphosphate reductase alpha chain: nrdA, nrdE; ribonucleoside-diphosphate reductase beta chain: nrdB, nrdF.
Step 6: dCDP => dCTP. ATP + dCDP <=> ADP + dCTP (R02326, EC 2.7.4.6). Catalysed by nucleoside-diphosphate kinase: ndk.
Step 7: New starting compound: UDP => dUDP. dUDP + Thioredoxin disulfide + H2O <=> Thioredoxin + UDP (R02018, EC 1.17.4.1). Catalysed by ribonucleoside-diphosphate reductase alpha chain: nrdA, nrdE; ribonucleoside-diphosphate reductase beta chain: nrdB, nrdF.
Step 8: dUDP => dUTP. ATP + dUDP <=> ADP + dUTP (R02331, EC 2.7.4.6). Catalysed by nucleoside-diphosphate kinase: ndk.

[Reaction sequence 6 (genes listed for only part of it)]
Step 1: GMP => Guanosine. GMP + H2O <=> Guanosine + Orthophosphate (R01227, EC 3.1.3.5, 3.1.3.-). Catalysed by 5'-nucleotidase: HF650_07160; 5'/3'-nucleotidase: surE, HF650_15700; 5'-nucleotidase / UDP-sugar diphosphatase: HF650_06035, HF650_01905; GMP/IMP 5'-nucleotidase: yrfG.
Step 2: Guanosine <=> Guanine. Guanosine + Orthophosphate <=> Guanine + alpha-D-Ribose 1-phosphate (R02147, EC 2.4.2.1). Catalysed by purine-nucleoside phosphorylase: deoD; purine-nucleoside/S-methyl-5'-thioadenosine phosphorylase / adenosine deaminase: pgeF; purine/pyrimidine-nucleoside phosphorylase: ppnP.
Step 3: Guanine => Xanthine. Reaction R01676. No gene is listed for this step.
Step 4: Xanthine => Urate. Reaction R02103 (HF650_05190, HF650_05195, paoA), as in step 7 of reaction sequence 2.

[Further reactions]
  5-Hydroxyisourate => 5-Hydroxy-2-oxo-4-ureido-2,5-dihydro-1H-imidazole-5-carboxylate. 5-Hydroxyisourate + H2O <=> 5-Hydroxy-2-oxo-4-ureido-2,5-dihydro-1H-imidazole-5-carboxylate (R06601, EC 3.5.2.17). Catalysed by 5-hydroxyisourate hydrolase: hiuH (HF650_16730).
  (S)-Allantoin <=> Allantoate. (S)-Allantoin + H2O <=> Allantoate (R02425, EC 3.5.2.5). Catalysed by allantoinase: puuE (HF650_04845).
  D-Ribose 5-phosphate => 5-Phospho-alpha-D-ribose 1-diphosphate. ATP + D-Ribose 5-phosphate <=> AMP + 5-Phospho-alpha-D-ribose 1-diphosphate (R01049, EC 2.7.6.1). Catalysed by ribose-phosphate pyrophosphokinase: prs (HF650_12530), HF650_21885.
  1-(5'-Phosphoribosyl)-5-amino-4-imidazolecarboxamide <=> 5-Amino-4-imidazolecarboxyamide. 1-(5'-Phosphoribosyl)-5-amino-4-imidazolecarboxamide + Diphosphate <=> 5-Amino-4-imidazolecarboxyamide + 5-Phospho-alpha-D-ribose 1-diphosphate (R04378, EC 2.4.2.7). Catalysed by adenine phosphoribosyltransferase: apt (HF650_05990).
  AMP => Adenine. AMP + H2O <=> Adenine + D-Ribose 5-phosphate (R00182, EC 3.2.2.4). Catalysed by AMP nucleosidase: HF650_15025; pyrimidine/purine-5'-nucleotide nucleosidase: HF650_04865.
  Hypoxanthine => IMP. IMP + Diphosphate <=> Hypoxanthine + 5-Phospho-alpha-D-ribose 1-diphosphate (R01132, EC 2.4.2.8). Catalysed by hypoxanthine phosphoribosyltransferase: hpt (HF650_04415).
  Adenine <=> Deoxyadenosine. Deoxyadenosine + Orthophosphate <=> Adenine + 2-Deoxy-D-ribose 1-phosphate (R02557, EC 2.4.2.1). Catalysed by purine-nucleoside phosphorylase: deoD.
  dAMP <=> dADP. ATP + dAMP <=> ADP + dADP (R01547, EC 2.7.4.3). Catalysed by adenylate kinase: adk.
  dAMP <=> Deoxyadenosine. dAMP + H2O <=> Deoxyadenosine + Orthophosphate (R02088, EC 3.1.3.5, 3.1.3.89). Catalysed by 5'-nucleotidase: HF650_07160; 5'/3'-nucleotidase: surE, HF650_15700; 5'-deoxynucleotidase: yfbR (HF650_16200); 5'-nucleotidase / UDP-sugar diphosphatase: HF650_06035, HF650_01905.
  Deoxyadenosine => Deoxyinosine. Deoxyadenosine + H2O <=> Deoxyinosine + Ammonia (R02556, EC 3.5.4.4). Catalysed by adenosine deaminase: add.
  Deoxyinosine <=> Hypoxanthine. Deoxyinosine + Orthophosphate <=> Hypoxanthine + 2-Deoxy-D-ribose 1-phosphate (R02748, EC 2.4.2.1). Catalysed by purine-nucleoside phosphorylase: deoD.
  AMP <=> Adenine. AMP + Diphosphate <=> Adenine + 5-Phospho-alpha-D-ribose 1-diphosphate (R00190, EC 2.4.2.7). Catalysed by adenine phosphoribosyltransferase: apt.
  Inosine <=> IMP. ATP + Inosine <=> ADP + IMP (R01131, EC 2.7.1.73). Catalysed by inosine kinase: HF650_06025.
  Adenosine <=> Adenine. Adenosine + Orthophosphate <=> Adenine + alpha-D-Ribose 1-phosphate (R01561, EC 2.4.2.1). Catalysed by purine-nucleoside phosphorylase: deoD; purine-nucleoside/S-methyl-5'-thioadenosine phosphorylase / adenosine deaminase: pgeF; purine/pyrimidine-nucleoside phosphorylase: ppnP.
  Xanthine => Xanthosine 5'-phosphate. Xanthosine 5'-phosphate + Diphosphate <=> Xanthine + 5-Phospho-alpha-D-ribose 1-diphosphate (R02142, EC 2.4.2.22, 2.4.2.8). Catalysed by hypoxanthine phosphoribosyltransferase: hpt; xanthine phosphoribosyltransferase: gpt (HF650_05115).
  Xanthosine 5'-phosphate => Xanthosine. Xanthosine 5'-phosphate + H2O <=> Xanthosine + Orthophosphate (R02719, EC 3.1.3.5). Catalysed by 5'-nucleotidase: HF650_07160; 5'/3'-nucleotidase: surE, HF650_15700; 5'-nucleotidase / UDP-sugar diphosphatase: HF650_06035, HF650_01905.
  Xanthosine <=> Xanthine. Xanthosine + Orthophosphate <=> Xanthine + alpha-D-Ribose 1-phosphate (R02297, EC 2.4.2.1). Catalysed by purine-nucleoside phosphorylase: deoD; purine/pyrimidine-nucleoside phosphorylase: ppnP.
  (S)-Allantoin <=> (R)(-)-Allantoin (R03925, EC 5.1.99.3). Catalysed by allantoin racemase: HF650_04840.
  Allantoate => (S)-Ureidoglycine. Allantoate + H2O <=> (S)-Ureidoglycine + Ammonia + CO2 (R02423, EC 3.5.3.9). Catalysed by allantoate deiminase: hpxK (HF650_05030).
  Oxalureate => Oxamate + Carbamoyl phosphate. Carbamoyl phosphate + Oxamate <=> Orthophosphate + Oxalureate (R02937, EC 2.1.3.5). Catalysed by oxamate carbamoyltransferase: HF650_05005.
  Carbamoyl phosphate => HCO3- + Ammonia. ATP + Ammonia + HCO3- <=> ADP + Carbamoyl phosphate + H2O (R00150, EC 2.7.2.2). Catalysed by carbamate kinase: arcC (HF650_16550).
  Oxamate => Oxalate + Ammonia. Oxamate + H2O <=> Oxalate + Ammonia (R11617, EC 3.5.1.126). Catalysed by oxamate amidohydrolase: HF650_05015.
  (S)-Ureidoglycine => Glycine + Oxalureate. (S)-Ureidoglycine + Glyoxylate <=> Glycine + Oxalureate (R10908, EC 2.6.1.112). Catalysed by (S)-ureidoglycine---glyoxylate transaminase: HF650_05025.
  P1,P4-Bis(5'-adenosyl)tetraphosphate => ADP. P1,P4-Bis(5'-adenosyl)tetraphosphate + H2O <=> 2 ADP (R00125, EC 3.6.1.41). Catalysed by bis(5'-nucleosyl)-tetraphosphatase (symmetrical): apaH (HF650_04035).
  ATP => AMP. ATP + H2O <=> AMP + Diphosphate (R00087, EC 3.6.1.9). Catalysed by nucleoside triphosphate diphosphatase: mazG (HF650_04935).
  ATP => 3',5'-Cyclic AMP. ATP <=> 3',5'-Cyclic AMP + Diphosphate (R00089, EC 4.6.1.1). Catalysed by adenylate cyclase, class 1: cyaA (HF650_23360).
  3',5'-Cyclic AMP => AMP. 3',5'-Cyclic AMP + H2O <=> AMP (R00191, EC 3.1.4.53). Catalysed by 3',5'-cyclic-AMP phosphodiesterase: HF650_03450, cpdA (HF650_20580), HF650_11605.
  ATP => dATP. ATP + Formate <=> dATP + CO2 + H2O (R11634, EC 1.1.98.6). Catalysed by ribonucleoside-triphosphate reductase (formate): nrdD (HF650_03030).
  GMP => IMP. IMP + Ammonia + NADP+ <=> GMP + NADPH + H+ (R01134, EC 1.7.1.7). Catalysed by GMP reductase: HF650_04290.
  GMP <=> Guanosine. ATP + Guanosine <=> ADP + GMP (R01228, EC 2.7.1.73). Catalysed by inosine kinase: HF650_06025.
  Guanine => GMP. GMP + Diphosphate <=> Guanine + 5-Phospho-alpha-D-ribose 1-diphosphate (R01229, EC 2.4.2.22, 2.4.2.8). Catalysed by hypoxanthine phosphoribosyltransferase: hpt; xanthine phosphoribosyltransferase: gpt.
  dGTP => dGMP. dGTP + H2O <=> dGMP + Diphosphate (R01855, EC 3.6.1.-). Catalysed by XTP/dITP diphosphohydrolase: HF650_20125.
  dGMP <=> Deoxyguanosine. dGMP + H2O <=> Deoxyguanosine + Orthophosphate (R01968, EC 3.1.3.5, 3.1.3.89). Catalysed by 5'-nucleotidase: HF650_07160; 5'/3'-nucleotidase: surE, HF650_15700; 5'-deoxynucleotidase: yfbR; 5'-nucleotidase / UDP-sugar diphosphatase: HF650_06035, HF650_01905.
  dGMP <=> dGDP. ATP + dGMP <=> ADP + dGDP (R02090, EC 2.7.4.8). Catalysed by guanylate kinase: gmk.
  N6-Succino-2-amino-2'-deoxyadenylate => dZMP. N6-Succino-2-amino-2'-deoxyadenylate <=> dZMP + Fumarate (R12851, EC 4.3.2.2). Catalysed by adenylosuccinate lyase: purB.
  dZMP => dZDP. dZMP + ATP <=> dZDP + ADP (R12852, EC 2.7.4.8). Catalysed by guanylate kinase: gmk.
  dZDP => dZTP. dZDP + ATP <=> dZTP + ADP (R12853, EC 2.7.4.6). Catalysed by nucleoside-diphosphate kinase: ndk.
  Deoxyguanosine <=> Guanine. Deoxyguanosine + Orthophosphate <=> Guanine + 2-Deoxy-D-ribose 1-phosphate (R01969, EC 2.4.2.1). Catalysed by purine-nucleoside phosphorylase: deoD.
  dGTP => Deoxyguanosine. dGTP + H2O <=> Deoxyguanosine + Triphosphate (R01856, EC 3.1.5.1). Catalysed by dGTPase: dgt (HF650_04550).
  GTP => GMP. GTP + H2O <=> GMP + Diphosphate (R00426, EC 3.6.1.9). Catalysed by nucleoside triphosphate diphosphatase: mazG.
  GTP => Guanosine 3'-diphosphate 5'-triphosphate. ATP + GTP <=> AMP + Guanosine 3'-diphosphate 5'-triphosphate (R00429, EC 2.7.6.5). Catalysed by GTP pyrophosphokinase: relA (HF650_04930); GTP diphosphokinase / guanosine-3',5'-bis(diphosphate) 3'-diphosphatase: spoT (HF650_00325).
  Guanosine 3'-diphosphate 5'-triphosphate <=> Guanosine 3',5'-bis(diphosphate). Guanosine 3'-diphosphate 5'-triphosphate + H2O <=> Guanosine 3',5'-bis(diphosphate) + Orthophosphate (R03409, EC 3.6.1.11, 3.6.1.40). Catalysed by exopolyphosphatase / guanosine-5'-triphosphate,3'-diphosphate pyrophosphatase: ppx (HF650_17335), gppA (HF650_23480).
  Guanosine 3',5'-bis(diphosphate) <=> GDP. Guanosine 3',5'-bis(diphosphate) + H2O <=> GDP + Diphosphate (R00336, EC 3.1.7.2). Catalysed by GTP diphosphokinase / guanosine-3',5'-bis(diphosphate) 3'-diphosphatase: spoT.
  GTP => 3',5'-Cyclic GMP. GTP <=> 3',5'-Cyclic GMP + Diphosphate (R00434, EC 4.6.1.1). Catalysed by adenylate cyclase, class 1: cyaA.
  GTP => dGTP. GTP + Formate <=> dGTP + CO2 + H2O (R11633, EC 1.1.98.6). Catalysed by ribonucleoside-triphosphate reductase (formate): nrdD.
  ITP => IDP. ITP + H2O <=> IDP + Orthophosphate (R00719, EC 3.6.1.73). Catalysed by inosine/xanthosine triphosphatase: yjjX (HF650_03835).
  IDP <=> ITP. ATP + IDP <=> ADP + ITP (R00722, EC 2.7.4.6). Catalysed by nucleoside-diphosphate kinase: ndk.
  ITP => IMP. ITP + H2O <=> IMP + Diphosphate (R00720, EC 3.6.1.66). Catalysed by XTP/dITP diphosphohydrolase: HF650_20125; nucleoside triphosphate diphosphatase: mazG.
  ADP-ribose => D-Ribose 5-phosphate. ADP-ribose + H2O <=> AMP + D-Ribose 5-phosphate (R01054, EC 3.6.1.13, 3.6.1.-). Catalysed by ADP-ribose diphosphatase: nudF (HF650_20590); ADP compounds hydrolase: nudE (HF650_22035).
  alpha-D-Ribose 1-phosphate <=> D-Ribose 5-phosphate (R01057, EC 5.4.2.2, 5.4.2.7). Catalysed by phosphoglucomutase: pgm (HF650_07230); phosphopentomutase: deoB (HF650_03780).
  XTP => Xanthosine 5'-phosphate. XTP + H2O <=> Xanthosine 5'-phosphate + Diphosphate (R02720, EC 3.6.1.66). Catalysed by XTP/dITP diphosphohydrolase: HF650_20125.
  dIDP <=> dITP. ATP + dIDP <=> ADP + dITP (R03530, EC 2.7.4.6). Catalysed by nucleoside-diphosphate kinase: ndk.
  dITP => 2'-Deoxyinosine 5'-phosphate. dITP + H2O <=> 2'-Deoxyinosine 5'-phosphate + Diphosphate (R03531, EC 3.6.1.66). Catalysed by XTP/dITP diphosphohydrolase: HF650_20125.
  2',3'-Cyclic AMP => 3'-AMP. 2',3'-Cyclic AMP + H2O <=> 3'-AMP (R03537, EC 3.1.4.16). Catalysed by 2',3'-cyclic-nucleotide 2'-phosphodiesterase / 3'-nucleotidase: HF650_02860.
  3'-AMP => Adenosine. 3'-AMP + H2O <=> Adenosine + Orthophosphate (R01562, EC 3.1.3.6). Catalysed by 2',3'-cyclic-nucleotide 2'-phosphodiesterase / 3'-nucleotidase: HF650_02860; 5'/3'-nucleotidase: surE, HF650_15700.
  2',3'-Cyclic GMP => Guanosine 3'-phosphate. 2',3'-Cyclic GMP + H2O <=> Guanosine 3'-phosphate (R05135, EC 3.1.4.16). Catalysed by 2',3'-cyclic-nucleotide 2'-phosphodiesterase / 3'-nucleotidase: HF650_02860.
  Guanosine 3'-phosphate => Guanosine. Guanosine 3'-phosphate + H2O <=> Guanosine + Orthophosphate (R02148, EC 3.1.3.6). Catalysed by 2',3'-cyclic-nucleotide 2'-phosphodiesterase / 3'-nucleotidase: HF650_02860; 5'/3'-nucleotidase: surE, HF650_15700.
  Sulfate => Adenylyl sulfate. ATP + Sulfate <=> Diphosphate + Adenylyl sulfate (R00529, EC 2.7.7.4). Catalysed by sulfate adenylyltransferase subunit 1: cysN (HF650_19360); sulfate adenylyltransferase subunit 2: cysD (HF650_19365).
  Adenylyl sulfate => 3'-Phosphoadenylyl sulfate. ATP + Adenylyl sulfate <=> ADP + 3'-Phosphoadenylyl sulfate (R00509, EC 2.7.1.25). Catalysed by adenylylsulfate kinase: cysC (HF650_19355).

The pathway described above: Purine metabolism - Kosakonia sp. SMBL-WEM22
KEGG pathway kob00230
Class: Metabolism > Nucleotide metabolism

[Modules complete in this genome]
  De novo purine biosynthesis, PRPP + glutamine => IMP (M00048)
  Adenine ribonucleotide biosynthesis, IMP => ADP,ATP (M00049)
  Guanine ribonucleotide biosynthesis, IMP => GDP,GTP (M00050)
  Deoxyribonucleotide biosynthesis, ADP/GDP/CDP/UDP => dATP/dGTP/dCTP/dUTP (M00053)
  PRPP biosynthesis, ribose-5P => PRPP (M00005)
  Adenine ribonucleotide degradation, AMP => Urate (M00958)
